CHONDROITIN SYNTHESIS in an organism or community that the file does not name
Subsystem of reduced_model_S10 (LewisLabUCSD/iCHO3K), a genome-scale metabolic model of an organism or community that the file does not name. It holds 44 reactions and 40 genes.

- udpgalactose + xyl-l-ser (protein) -> proton + udp c9h11n2o12p2 + gal-xyl-l-ser (protein) in the Golgi apparatus. UDP-D-galactose:D-xylose galactosyltransferase, Golgi apparatus, encoded by B4galt7.
- udpgalactose + gal-xyl-l-ser (protein) -> proton + udp c9h11n2o12p2 + (gal)2-xyl-l-ser (protein) in the Golgi apparatus. UDP-D-galactose:galactosylxylose galactosyltransferase, Golgi apparatus (EC 2.4.1.134), encoded by B3galt6.
- udp-d-glucuronate + (gal)2-xyl-l-ser (protein) -> proton + udp c9h11n2o12p2 + chondroitin sulfate/heparan sulfate linkage region (glca-(gal)2-xyl-l-ser (protein)) in the Golgi apparatus. UDP-D-glucuronate:galactosylgalactosylxylose glucuronosyltransferase, Golgi apparatus, encoded by B3gat1 or B3gat3 or B3gat2.
- udp-n-acetyl-d-galactosamine + chondroitin sulfate/heparan sulfate linkage region (glca-(gal)2-xyl-l-ser (protein)) -> proton + udp c9h11n2o12p2 + chondroitin sulfate precursor (galnac-glca-(gal)2-xyl-l-ser (protein)) in the Golgi apparatus. UDPGal-chondroitin acetylgalactosaminyltransferase I, Golgi, encoded by Csgalnact1 or Csgalnact2.
- 2 3'-phosphoadenosine 5'-phosphosulfate; (2r,3s,4r,5r)-5-(6-amino-9h-purin-9-yl)-4-hydroxy-2-({[(sulfonatooxy)phosphinato]oxy}methyl)oxolan-3-yl phosphate + chondroitin sulfate precursor (galnac-glca-(gal)2-xyl-l-ser (protein)) -> 2 proton + 2 adenosine 3',5'-bismonophosphate + chondroitin sulfate a (galnac4s-glca), b (idoa2s-galnac4s), and e (galnac4,6dis-glca), precursor 1 in the Golgi apparatus. chondroitin 4-sulfotransferase, Golgi apparatus, encoded by Chst12 or Chst14 or Chst13 or Chst11.
- udp-d-glucuronate + chondroitin sulfate a (galnac4s-glca), b (idoa2s-galnac4s), and e (galnac4,6dis-glca), precursor 1 -> proton + udp c9h11n2o12p2 + chondroitin sulfate a (galnac4s-glca) and b (idoa2s-galnac4s), precursor 2 in the Golgi apparatus. chondroitin glucuronyltransferase II, Golgi apparatus, encoded by (Chsy1 and Chpf) or (Chsy3 and Chpf) or (Chsy1 and Chpf2) or (Chsy3 and Chpf2).
- udp-n-acetyl-d-glucosamine + chondroitin sulfate a (galnac4s-glca) and b (idoa2s-galnac4s), precursor 2 -> proton + udp c9h11n2o12p2 + chondroitin sulfate a (galnac4s-glca) and b (idoa2s-galnac4s), precursor 3 in the Golgi apparatus. uridine diphosphoacetylgalactosamine-chondroitin acetylgalactosaminyltransferase II, Golgi, encoded by (Chsy1 and Chpf) or (Chsy3 and Chpf) or Csgalnact2 or Csgalnact1.
- chondroitin sulfate a (galnac4s-glca) and b (idoa2s-galnac4s), precursor 3 -> chondroitin sulfate b (idoa2s-galnac4s), precursor 4 in the Golgi apparatus. chondroitin-glucuronate 5-epimerase, encoded by Dse.
- 3'-phosphoadenosine 5'-phosphosulfate; (2r,3s,4r,5r)-5-(6-amino-9h-purin-9-yl)-4-hydroxy-2-({[(sulfonatooxy)phosphinato]oxy}methyl)oxolan-3-yl phosphate + chondroitin sulfate b (idoa2s-galnac4s), precursor 4 -> proton + adenosine 3',5'-bismonophosphate + chondroitin sulfate b (idoa2s-galnac4s), precursor 5 in the Golgi apparatus. chondroitin 4-sulfotransferase, Golgi apparatus, encoded by Chst12 or Chst14 or Chst13 or Chst11.
- 3'-phosphoadenosine 5'-phosphosulfate; (2r,3s,4r,5r)-5-(6-amino-9h-purin-9-yl)-4-hydroxy-2-({[(sulfonatooxy)phosphinato]oxy}methyl)oxolan-3-yl phosphate + chondroitin sulfate b (idoa2s-galnac4s), precursor 5 -> proton + adenosine 3',5'-bismonophosphate + chondroitin sulfate b / dermatan sulfate (idoa2s-galnac4s) proteoglycan in the Golgi apparatus. uronyl 2-sulfotransferase, Golgi, encoded by Ust.
- 3'-phosphoadenosine 5'-phosphosulfate; (2r,3s,4r,5r)-5-(6-amino-9h-purin-9-yl)-4-hydroxy-2-({[(sulfonatooxy)phosphinato]oxy}methyl)oxolan-3-yl phosphate + chondroitin sulfate a (galnac4s-glca) and b (idoa2s-galnac4s), precursor 3 -> proton + adenosine 3',5'-bismonophosphate + chondroitin sulfate a (galnac4s-glca) proteoglycan in the Golgi apparatus. chondroitin 4-sulfotransferase, Golgi apparatus, encoded by Chst12 or Chst14 or Chst13 or Chst11.
- 2 3'-phosphoadenosine 5'-phosphosulfate; (2r,3s,4r,5r)-5-(6-amino-9h-purin-9-yl)-4-hydroxy-2-({[(sulfonatooxy)phosphinato]oxy}methyl)oxolan-3-yl phosphate + chondroitin sulfate a (galnac4s-glca), b (idoa2s-galnac4s), and e (galnac4,6dis-glca), precursor 1 -> 2 proton + 2 adenosine 3',5'-bismonophosphate + chondroitin sulfate e (galnac4,6dis-glca), precursor 2 in the Golgi apparatus. chondroitin 6-sulfotransferase, Golgi apparatus, encoded by Chst7.
- udp-d-glucuronate + chondroitin sulfate e (galnac4,6dis-glca), precursor 2 -> proton + udp c9h11n2o12p2 + chondroitin sulfate e (galnac4,6dis-glca), precursor 3 in the Golgi apparatus. chondroitin glucuronyltransferase II, Golgi apparatus, encoded by (Chsy1 and Chpf) or (Chsy3 and Chpf) or (Chsy1 and Chpf2) or (Chsy3 and Chpf2).
- udp-n-acetyl-d-glucosamine + chondroitin sulfate e (galnac4,6dis-glca), precursor 3 -> proton + udp c9h11n2o12p2 + chondroitin sulfate e (galnac4,6dis-glca), precursor 4 in the Golgi apparatus. uridine diphosphoacetylgalactosamine-chondroitin acetylgalactosaminyltransferase II, Golgi, encoded by (Chsy1 and Chpf) or (Chsy3 and Chpf) or Csgalnact2 or Csgalnact1.
- 3'-phosphoadenosine 5'-phosphosulfate; (2r,3s,4r,5r)-5-(6-amino-9h-purin-9-yl)-4-hydroxy-2-({[(sulfonatooxy)phosphinato]oxy}methyl)oxolan-3-yl phosphate + chondroitin sulfate e (galnac4,6dis-glca), precursor 4 -> proton + adenosine 3',5'-bismonophosphate + chondroitin sulfate e (galnac4,6dis-glca), precursor 5a in the Golgi apparatus. chondroitin 4-sulfotransferase, Golgi apparatus, encoded by Chst12 or Chst14 or Chst13 or Chst11.
- 3'-phosphoadenosine 5'-phosphosulfate; (2r,3s,4r,5r)-5-(6-amino-9h-purin-9-yl)-4-hydroxy-2-({[(sulfonatooxy)phosphinato]oxy}methyl)oxolan-3-yl phosphate + chondroitin sulfate e (galnac4,6dis-glca), precursor 5a -> proton + adenosine 3',5'-bismonophosphate + chondroitin sulfate e (galnac4,6dis-glca) proteoglycan in the Golgi apparatus. chondroitin 6-sulfotransferase, Golgi apparatus, encoded by Chst7.
- 3'-phosphoadenosine 5'-phosphosulfate; (2r,3s,4r,5r)-5-(6-amino-9h-purin-9-yl)-4-hydroxy-2-({[(sulfonatooxy)phosphinato]oxy}methyl)oxolan-3-yl phosphate + chondroitin sulfate e (galnac4,6dis-glca), precursor 4 -> proton + adenosine 3',5'-bismonophosphate + chondroitin sulfate e (galnac4,6dis-glca), precursor 5b in the Golgi apparatus. chondroitin 6-sulfotransferase, Golgi apparatus, encoded by Hs6st3 or Hs6st1 or Hs6st2.
- 3'-phosphoadenosine 5'-phosphosulfate; (2r,3s,4r,5r)-5-(6-amino-9h-purin-9-yl)-4-hydroxy-2-({[(sulfonatooxy)phosphinato]oxy}methyl)oxolan-3-yl phosphate + chondroitin sulfate e (galnac4,6dis-glca), precursor 5b -> proton + adenosine 3',5'-bismonophosphate + chondroitin sulfate e (galnac4,6dis-glca) proteoglycan in the Golgi apparatus. chondroitin 4-sulfotransferase, Golgi apparatus, no gene assigned.
- 2 3'-phosphoadenosine 5'-phosphosulfate; (2r,3s,4r,5r)-5-(6-amino-9h-purin-9-yl)-4-hydroxy-2-({[(sulfonatooxy)phosphinato]oxy}methyl)oxolan-3-yl phosphate + chondroitin sulfate precursor (galnac-glca-(gal)2-xyl-l-ser (protein)) -> 2 proton + 2 adenosine 3',5'-bismonophosphate + chondroitin sulfate c (galnac6s-glca) and d (glcnac6s-glca2s), precursor 1 in the Golgi apparatus. chondroitin 6-sulfotransferase, Golgi apparatus, encoded by Hs6st3 or Hs6st1 or Hs6st2.
- udp-d-glucuronate + chondroitin sulfate c (galnac6s-glca) and d (glcnac6s-glca2s), precursor 1 -> proton + udp c9h11n2o12p2 + chondroitin sulfate c (galnac6s-glca), precursor 2 in the Golgi apparatus. chondroitin glucuronyltransferase II, Golgi apparatus, encoded by (Chsy1 and Chpf) or (Chsy3 and Chpf) or (Chsy1 and Chpf2) or (Chsy3 and Chpf2).
- udp-n-acetyl-d-glucosamine + chondroitin sulfate c (galnac6s-glca), precursor 2 -> proton + udp c9h11n2o12p2 + chondroitin sulfate c (galnac6s-glca), precursor 3 in the Golgi apparatus. uridine diphosphoacetylgalactosamine-chondroitin acetylgalactosaminyltransferase II, Golgi, encoded by (Chsy1 and Chpf) or (Chsy3 and Chpf) or Csgalnact2 or Csgalnact1.
- 3'-phosphoadenosine 5'-phosphosulfate; (2r,3s,4r,5r)-5-(6-amino-9h-purin-9-yl)-4-hydroxy-2-({[(sulfonatooxy)phosphinato]oxy}methyl)oxolan-3-yl phosphate + chondroitin sulfate c (galnac6s-glca), precursor 3 -> proton + adenosine 3',5'-bismonophosphate + chondroitin sulfate c (galnac6s-glca) proteoglycan in the Golgi apparatus. chondroitin 6-sulfotransferase, Golgi apparatus, encoded by Hs6st3 or Hs6st1 or Hs6st2.
- 3'-phosphoadenosine 5'-phosphosulfate; (2r,3s,4r,5r)-5-(6-amino-9h-purin-9-yl)-4-hydroxy-2-({[(sulfonatooxy)phosphinato]oxy}methyl)oxolan-3-yl phosphate + chondroitin sulfate c (galnac6s-glca) and d (glcnac6s-glca2s), precursor 1 -> proton + adenosine 3',5'-bismonophosphate + chondroitin sulfate d (glcnac6s-glca2s) precursor 2 in the Golgi apparatus. chondroitin 2-sulfotransferase, Golgi, encoded by Ust.
- udp-d-glucuronate + chondroitin sulfate d (glcnac6s-glca2s) precursor 2 -> proton + udp c9h11n2o12p2 + chondroitin sulfate d (glcnac6s-glca2s), precursor 3 in the Golgi apparatus. chondroitin glucuronyltransferase II, Golgi apparatus, encoded by (Chsy1 and Chpf) or (Chsy3 and Chpf) or (Chsy1 and Chpf2) or (Chsy3 and Chpf2).
- udp-n-acetyl-d-glucosamine + chondroitin sulfate d (glcnac6s-glca2s), precursor 3 -> proton + udp c9h11n2o12p2 + chondroitin sulfate d (glcnac6s-glca2s), precursor 4 in the Golgi apparatus. uridine diphosphoacetylgalactosamine-chondroitin acetylgalactosaminyltransferase II, Golgi, encoded by (Chsy1 and Chpf) or (Chsy3 and Chpf) or Csgalnact2 or Csgalnact1.
- 3'-phosphoadenosine 5'-phosphosulfate; (2r,3s,4r,5r)-5-(6-amino-9h-purin-9-yl)-4-hydroxy-2-({[(sulfonatooxy)phosphinato]oxy}methyl)oxolan-3-yl phosphate + chondroitin sulfate d (glcnac6s-glca2s), precursor 4 -> proton + adenosine 3',5'-bismonophosphate + chondroitin sulfate d (glcnac6s-glca2s), precursor 5 in the Golgi apparatus. chondroitin 6-sulfotransferase, Golgi apparatus, encoded by Hs6st3 or Hs6st1 or Hs6st2.
- 3'-phosphoadenosine 5'-phosphosulfate; (2r,3s,4r,5r)-5-(6-amino-9h-purin-9-yl)-4-hydroxy-2-({[(sulfonatooxy)phosphinato]oxy}methyl)oxolan-3-yl phosphate + chondroitin sulfate d (glcnac6s-glca2s), precursor 5 -> proton + adenosine 3',5'-bismonophosphate + chondroitin sulfate d (glcnac6s-glca2s) proteoglycan in the Golgi apparatus. chondroitin 2-sulfotransferase, Golgi, encoded by Ust.
- udp-n-acetyl-d-glucosamine + chondroitin sulfate/heparan sulfate linkage region (glca-(gal)2-xyl-l-ser (protein)) -> proton + udp c9h11n2o12p2 + heparan sulfate, precursor 1 in the Golgi apparatus. alpha-N-acetylglucosaminyltransferase I, Golgi apparatus, encoded by Extl3 or Extl2.
- udp-d-glucuronate + heparan sulfate, precursor 1 -> proton + udp c9h11n2o12p2 + heparan sulfate, precursor 2 in the Golgi apparatus. heparan glucuronyltransferase II, encoded by Ext1 and Ext2.
- udp-n-acetyl-d-glucosamine + heparan sulfate, precursor 2 -> proton + udp c9h11n2o12p2 + heparan sulfate, precursor 3 in the Golgi apparatus. Alpha-N-acetylglucosaminyltransferase II, encoded by (Extl3 or Extl1 or Ext1) and Ext2.
- udp-d-glucuronate + heparan sulfate, precursor 3 -> proton + udp c9h11n2o12p2 + heparan sulfate, precursor 4 in the Golgi apparatus. heparan glucuronyltransferase II, encoded by Ext1 and Ext2.
- udp-n-acetyl-d-glucosamine + heparan sulfate, precursor 4 -> proton + udp c9h11n2o12p2 + heparan sulfate, precursor 5 in the Golgi apparatus. alpha-N-acetylglucosaminyltransferase II, encoded by (Extl3 or Extl1 or Ext1) and Ext2.
- udp-d-glucuronate + heparan sulfate, precursor 5 -> proton + udp c9h11n2o12p2 + heparan sulfate, precursor 6 in the Golgi apparatus. heparan glucuronyltransferase II, encoded by Ext1 and Ext2.
- udp-n-acetyl-d-glucosamine + heparan sulfate, precursor 6 -> proton + udp c9h11n2o12p2 + heparan sulfate, precursor 7 in the Golgi apparatus. alpha-N-acetylglucosaminyltransferase II, encoded by (Extl3 or Extl1 or Ext1) and Ext2.
- udp-d-glucuronate + heparan sulfate, precursor 7 -> proton + udp c9h11n2o12p2 + heparan sulfate, precursor 8 in the Golgi apparatus. heparan glucuronyltransferase II, encoded by Ext1 and Ext2.
- udp-n-acetyl-d-glucosamine + heparan sulfate, precursor 8 -> proton + udp c9h11n2o12p2 + heparan sulfate, precursor 9 in the Golgi apparatus. alpha-N-acetylglucosaminyltransferase II, encoded by (Extl3 or Extl1 or Ext1) and Ext2.
- 4 h2o + 4 3'-phosphoadenosine 5'-phosphosulfate; (2r,3s,4r,5r)-5-(6-amino-9h-purin-9-yl)-4-hydroxy-2-({[(sulfonatooxy)phosphinato]oxy}methyl)oxolan-3-yl phosphate + heparan sulfate, precursor 9 -> 4 proton + 4 adenosine 3',5'-bismonophosphate + 4 acetate + heparan sulfate, precursor 10 in the Golgi apparatus. GlcNAc N-deacetylase / N-sulfotransferase, encoded by LOC100758983 or LOC100762108 or Ndst1 or Ndst2.
- heparan sulfate, precursor 10 -> heparan sulfate, precursor 11 in the Golgi apparatus. heparosan-N-sulfate-glucuronate 5-epimerase, encoded by Glce.
- 2 3'-phosphoadenosine 5'-phosphosulfate; (2r,3s,4r,5r)-5-(6-amino-9h-purin-9-yl)-4-hydroxy-2-({[(sulfonatooxy)phosphinato]oxy}methyl)oxolan-3-yl phosphate + heparan sulfate, precursor 11 -> 2 proton + 2 adenosine 3',5'-bismonophosphate + heparan sulfate, precursor 12 in the Golgi apparatus. uronyl 2-sulfotransferase, Golgi, encoded by LOC100760748.
- 3 3'-phosphoadenosine 5'-phosphosulfate; (2r,3s,4r,5r)-5-(6-amino-9h-purin-9-yl)-4-hydroxy-2-({[(sulfonatooxy)phosphinato]oxy}methyl)oxolan-3-yl phosphate + heparan sulfate, precursor 12 -> 3 proton + 3 adenosine 3',5'-bismonophosphate + heparan sulfate, precursor 13 in the Golgi apparatus. heparan sulfate 6-sulfotransferase, Golgi apparatus, encoded by Hs6st3 or Hs6st1 or Hs6st2.
- 3'-phosphoadenosine 5'-phosphosulfate; (2r,3s,4r,5r)-5-(6-amino-9h-purin-9-yl)-4-hydroxy-2-({[(sulfonatooxy)phosphinato]oxy}methyl)oxolan-3-yl phosphate + heparan sulfate, precursor 13 -> proton + adenosine 3',5'-bismonophosphate + heparan sulfate, precursor 14 in the Golgi apparatus. heparin-glucosamine 3-O-sulfotransferase, encoded by Hs3st1 or Hs3st2 or LOC100770573 or Hs3st5 or Hs3st6.
- 3'-phosphoadenosine 5'-phosphosulfate; (2r,3s,4r,5r)-5-(6-amino-9h-purin-9-yl)-4-hydroxy-2-({[(sulfonatooxy)phosphinato]oxy}methyl)oxolan-3-yl phosphate + heparan sulfate, precursor 14 -> proton + adenosine 3',5'-bismonophosphate + heparan sulfate, precursor 15 in the Golgi apparatus. heparin-glucosamine 3-O-sulfotransferase, encoded by Hs3st1 or Hs3st2 or LOC100770573 or Hs3st5 or Hs3st6.
- 3'-phosphoadenosine 5'-phosphosulfate; (2r,3s,4r,5r)-5-(6-amino-9h-purin-9-yl)-4-hydroxy-2-({[(sulfonatooxy)phosphinato]oxy}methyl)oxolan-3-yl phosphate + heparan sulfate, precursor 15 -> proton + adenosine 3',5'-bismonophosphate + heparan sulfate proteoglycan in the Golgi apparatus. heparin-glucosamine 3-O-sulfotransferase, encoded by Hs3st1 or Hs3st2 or LOC100770573 or Hs3st5 or Hs3st6.
- udp-d-xylose + protein-linked serine residue (glycosaminoglycan attachment site) -> proton + udp c9h11n2o12p2 + xyl-l-ser (protein) in the endoplasmic reticulum. UDP-xylose:protein xylosyltransferase, endoplasmic reticulum, encoded by Xylt1 or Xylt2 or LOC107980432.